Microbial metabolism in diverse environments - Klebsiella pneumoniae subsp. pneumoniae KPNIH31 (part 1 of 3)
KEGG pathway kpy01120
Organism: Klebsiella pneumoniae subsp. pneumoniae KPNIH31 (Prokaryotes > Bacteria > Enterobacteria > Klebsiella)
Projected from a reference pathway through KEGG orthologs, so not all of it need apply to this organism.
Class: Pathway map

Pentose phosphate pathway (Pentose phosphate cycle) (module M00004, complete in this genome)
(1) beta-D-Glucose 6-phosphate <=> D-Glucono-1,5-lactone 6-phosphate. beta-D-Glucose 6-phosphate + NADP+ <=> D-Glucono-1,5-lactone 6-phosphate + NADPH + H+ (R02736, EC 1.1.1.363, 1.1.1.49). Catalysed by glucose-6-phosphate 1-dehydrogenase: KPNIH31_16250. Alternatively: beta-D-Glucose 6-phosphate + NAD+ <=> D-Glucono-1,5-lactone 6-phosphate + NADH + H+ (R10907, EC 1.1.1.363). Catalysed by glucose-6-phosphate 1-dehydrogenase: KPNIH31_16250.
(2) D-Glucono-1,5-lactone 6-phosphate <=> 6-Phospho-D-gluconate. D-Glucono-1,5-lactone 6-phosphate + H2O <=> 6-Phospho-D-gluconate (R02035, EC 3.1.1.31). Catalysed by 6-phosphogluconolactonase: KPNIH31_05425, KPNIH31_08140.
(3) 6-Phospho-D-gluconate <=> D-Ribulose 5-phosphate. 6-Phospho-D-gluconate + NADP+ <=> D-Ribulose 5-phosphate + CO2 + NADPH + H+ (R01528, EC 1.1.1.44). Catalysed by 6-phosphogluconate dehydrogenase: KPNIH31_16970. Alternatively: 6-Phospho-D-gluconate + NAD+ <=> D-Ribulose 5-phosphate + CO2 + NADH + H+ (R10221, EC 1.1.1.343). Catalysed by 6-phosphogluconate dehydrogenase: KPNIH31_16970.
(4) D-Ribulose 5-phosphate <=> D-Xylulose 5-phosphate (R01529, EC 5.1.3.1). Catalysed by ribulose-phosphate 3-epimerase: KPNIH31_23805.
(5) From the product of step 3: D-Ribulose 5-phosphate <=> D-Ribose 5-phosphate. D-Ribose 5-phosphate <=> D-Ribulose 5-phosphate (R01056, EC 5.3.1.6). Catalysed by ribose 5-phosphate isomerase A: KPNIH31_21485; ribose 5-phosphate isomerase B: KPNIH31_09925.
(6) D-Ribose 5-phosphate + D-Xylulose 5-phosphate <=> Sedoheptulose 7-phosphate + D-Glyceraldehyde 3-phosphate. Sedoheptulose 7-phosphate + D-Glyceraldehyde 3-phosphate <=> D-Ribose 5-phosphate + D-Xylulose 5-phosphate (R01641, EC 2.2.1.1). Catalysed by transketolase: KPNIH31_07215, KPNIH31_07220, KPNIH31_08415, KPNIH31_08420, KPNIH31_09935, KPNIH31_18765, KPNIH31_21530.
(7) Sedoheptulose 7-phosphate + D-Glyceraldehyde 3-phosphate <=> D-Erythrose 4-phosphate + D-Fructose 6-phosphate (R08575, EC 2.2.1.2). Catalysed by transaldolase: KPNIH31_04200, KPNIH31_09930, KPNIH31_18760.
(8) D-Erythrose 4-phosphate + D-Xylulose 5-phosphate <=> D-Fructose 6-phosphate + D-Glyceraldehyde 3-phosphate. D-Fructose 6-phosphate + D-Glyceraldehyde 3-phosphate <=> D-Erythrose 4-phosphate + D-Xylulose 5-phosphate (R01067, EC 2.2.1.1). Catalysed by transketolase: KPNIH31_07215, KPNIH31_07220, KPNIH31_08415, KPNIH31_08420, KPNIH31_09935, KPNIH31_18765, KPNIH31_21530.
(9) D-Fructose 6-phosphate <=> alpha-D-Glucose 6-phosphate. alpha-D-Glucose 6-phosphate <=> D-Fructose 6-phosphate (R13199, EC 5.3.1.9). Catalysed by glucose-6-phosphate isomerase: pgi (KPNIH31_01380).
(10) alpha-D-Glucose 6-phosphate <=> beta-D-Glucose 6-phosphate (R02739, EC 5.1.3.15, 5.3.1.9). Catalysed by glucose-6-phosphate 1-epimerase: KPNIH31_10310; glucose-6-phosphate isomerase: pgi.

Phenylacetate degradation, phenylaxetate => acetyl-CoA/succinyl-CoA (module M00878, complete in this genome)
(1) Phenylacetic acid <=> Phenylacetyl-CoA. ATP + Phenylacetic acid + CoA <=> AMP + Diphosphate + Phenylacetyl-CoA (R02539, EC 6.2.1.30). Catalysed by phenylacetate-CoA ligase: KPNIH31_11450.
(2) Phenylacetyl-CoA <=> 2-(1,2-Epoxy-1,2-dihydrophenyl)acetyl-CoA. Phenylacetyl-CoA + Oxygen + NADPH + H+ <=> 2-(1,2-Epoxy-1,2-dihydrophenyl)acetyl-CoA + H2O + NADP+ (R09838, EC 1.14.13.149). Catalysed by ring-1,2-phenylacetyl-CoA epoxidase subunit PaaA: paaA (KPNIH31_11400); ring-1,2-phenylacetyl-CoA epoxidase subunit PaaB: paaB (KPNIH31_11405); ring-1,2-phenylacetyl-CoA epoxidase subunit PaaC: KPNIH31_11410; ring-1,2-phenylacetyl-CoA epoxidase subunit PaaD: KPNIH31_11415; ring-1,2-phenylacetyl-CoA epoxidase subunit PaaE: KPNIH31_11420.
(3) 2-(1,2-Epoxy-1,2-dihydrophenyl)acetyl-CoA <=> 2-Oxepin-2(3H)-ylideneacetyl-CoA (R09837, EC 5.3.3.18). Catalysed by 2-(1,2-epoxy-1,2-dihydrophenyl)acetyl-CoA isomerase: KPNIH31_11430.
(4) 2-Oxepin-2(3H)-ylideneacetyl-CoA <=> 3-Oxo-5,6-dehydrosuberyl-CoA semialdehyde. 2-Oxepin-2(3H)-ylideneacetyl-CoA + H2O <=> 3-Oxo-5,6-dehydrosuberyl-CoA semialdehyde (R09836, EC 3.3.2.12). Catalysed by oxepin-CoA hydrolase / 3-oxo-5,6-dehydrosuberyl-CoA semialdehyde dehydrogenase: KPNIH31_11395.
(5) 3-Oxo-5,6-dehydrosuberyl-CoA semialdehyde <=> 3-Oxo-5,6-dehydrosuberyl-CoA. 3-Oxo-5,6-dehydrosuberyl-CoA semialdehyde + NADP+ + H2O <=> 3-Oxo-5,6-dehydrosuberyl-CoA + NADPH + H+ (R09820, EC 1.2.1.91). Catalysed by oxepin-CoA hydrolase / 3-oxo-5,6-dehydrosuberyl-CoA semialdehyde dehydrogenase: KPNIH31_11395.
(6) 3-Oxo-5,6-dehydrosuberyl-CoA <=> 5-Carboxy-2-pentenoyl-CoA. 3-Oxo-5,6-dehydrosuberyl-CoA + CoA <=> 5-Carboxy-2-pentenoyl-CoA + Acetyl-CoA (R09839, EC 2.3.1.223). Catalysed by 3-oxo-5,6-didehydrosuberyl-CoA/3-oxoadipyl-CoA thiolase: KPNIH31_11445; 2-(1,2-epoxy-1,2-dihydrophenyl)acetyl-CoA isomerase: KPNIH31_11430.
(7) 5-Carboxy-2-pentenoyl-CoA <=> (3S)-3-Hydroxyadipyl-CoA. 5-Carboxy-2-pentenoyl-CoA + H2O <=> (3S)-3-Hydroxyadipyl-CoA (R06942, EC 4.2.1.17). Catalysed by enoyl-CoA hydratase: KPNIH31_11425; 3-hydroxyacyl-CoA dehydrogenase / enoyl-CoA hydratase / 3-hydroxybutyryl-CoA epimerase: fadJ (KPNIH31_18105); 3-hydroxyacyl-CoA dehydrogenase / enoyl-CoA hydratase / 3-hydroxybutyryl-CoA epimerase / enoyl-CoA isomerase: fadB (KPNIH31_01005).
(8) (3S)-3-Hydroxyadipyl-CoA <=> 3-Oxoadipyl-CoA. (3S)-3-Hydroxyadipyl-CoA + NAD+ <=> 3-Oxoadipyl-CoA + NADH + H+ (R06941, EC 1.1.1.157, 1.1.1.35). Catalysed by 3-hydroxybutyryl-CoA dehydrogenase: KPNIH31_11435; 3-hydroxyacyl-CoA dehydrogenase / enoyl-CoA hydratase / 3-hydroxybutyryl-CoA epimerase: fadJ; 3-hydroxyacyl-CoA dehydrogenase / enoyl-CoA hydratase / 3-hydroxybutyryl-CoA epimerase / enoyl-CoA isomerase: fadB.
(9) 3-Oxoadipyl-CoA <=> Succinyl-CoA. Succinyl-CoA + Acetyl-CoA <=> CoA + 3-Oxoadipyl-CoA (R00829, EC 2.3.1.16, 2.3.1.174). Catalysed by acetyl-CoA acyltransferase: fadA (KPNIH31_01000), fadI (KPNIH31_18110); 3-oxo-5,6-didehydrosuberyl-CoA/3-oxoadipyl-CoA thiolase: KPNIH31_11445; 3-oxoadipyl-CoA thiolase: KPNIH31_11785.

Benzoate degradation, benzoate => catechol / methylbenzoate => methylcatechol (module M00551, complete in this genome)
(1) Benzoate <=> (1R,6S)-1,6-Dihydroxycyclohexa-2,4-diene-1-carboxylate. Benzoate + NADH + H+ + Oxygen <=> (1R,6S)-1,6-Dihydroxycyclohexa-2,4-diene-1-carboxylate + NAD+ (R05621, EC 1.14.12.10). Catalysed by benzoate/toluate 1,2-dioxygenase subunit alpha: KPNIH31_13535; benzoate/toluate 1,2-dioxygenase subunit beta: KPNIH31_13530; benzoate/toluate 1,2-dioxygenase reductase component: KPNIH31_13525.
(2) (1R,6S)-1,6-Dihydroxycyclohexa-2,4-diene-1-carboxylate <=> Catechol. (1R,6S)-1,6-Dihydroxycyclohexa-2,4-diene-1-carboxylate + NAD+ <=> Catechol + NADH + CO2 + H+ (R00813, EC 1.3.1.25). Catalysed by dihydroxycyclohexadiene carboxylate dehydrogenase: benD (KPNIH31_13520).
(3) New starting compound: Toluate <=> cis-1,2-Dihydroxy-4-methylcyclohexa-3,5-diene-1-carboxylate. Toluate + Oxygen + NADH + H+ <=> cis-1,2-Dihydroxy-4-methylcyclohexa-3,5-diene-1-carboxylate + NAD+ (R05290, EC 1.14.12.-). Catalysed by benzoate/toluate 1,2-dioxygenase subunit alpha: KPNIH31_13535; benzoate/toluate 1,2-dioxygenase subunit beta: KPNIH31_13530; benzoate/toluate 1,2-dioxygenase reductase component: KPNIH31_13525.
(4) cis-1,2-Dihydroxy-4-methylcyclohexa-3,5-diene-1-carboxylate <=> 4-Methylcatechol. cis-1,2-Dihydroxy-4-methylcyclohexa-3,5-diene-1-carboxylate + NAD+ <=> 4-Methylcatechol + CO2 + NADH + H+ (R05292, EC 1.3.1.67). Catalysed by dihydroxycyclohexadiene carboxylate dehydrogenase: benD.
(5) New starting compound: o-Toluate <=> 1,2-Dihydroxy-6-methylcyclohexa-3,5-dienecarboxylate. o-Toluate + Oxygen + NADH + H+ <=> 1,2-Dihydroxy-6-methylcyclohexa-3,5-dienecarboxylate + NAD+ (R05428, EC 1.14.12.-). Catalysed by benzoate/toluate 1,2-dioxygenase subunit alpha: KPNIH31_13535; benzoate/toluate 1,2-dioxygenase subunit beta: KPNIH31_13530; benzoate/toluate 1,2-dioxygenase reductase component: KPNIH31_13525.
(6) 1,2-Dihydroxy-6-methylcyclohexa-3,5-dienecarboxylate <=> 2,3-Dihydroxytoluene. 1,2-Dihydroxy-6-methylcyclohexa-3,5-dienecarboxylate + NAD+ <=> 2,3-Dihydroxytoluene + NADH + CO2 + H+ (R05314, EC 1.3.1.68). Catalysed by dihydroxycyclohexadiene carboxylate dehydrogenase: benD.
(7) New starting compound: m-Methylbenzoate <=> 1,6-Dihydroxy-5-methylcyclohexa-2,4-dienecarboxylate. m-Methylbenzoate + NADH + Oxygen + H+ <=> 1,6-Dihydroxy-5-methylcyclohexa-2,4-dienecarboxylate + NAD+ (R05665, EC 1.14.12.-). Catalysed by benzoate/toluate 1,2-dioxygenase subunit alpha: KPNIH31_13535; benzoate/toluate 1,2-dioxygenase subunit beta: KPNIH31_13530; benzoate/toluate 1,2-dioxygenase reductase component: KPNIH31_13525.
(8) 1,6-Dihydroxy-5-methylcyclohexa-2,4-dienecarboxylate <=> 2,3-Dihydroxytoluene. 1,6-Dihydroxy-5-methylcyclohexa-2,4-dienecarboxylate + NAD+ <=> 2,3-Dihydroxytoluene + CO2 + NADH + H+ (R05309, EC 1.3.1.-). Catalysed by dihydroxycyclohexadiene carboxylate dehydrogenase: benD.

Trans-cinnamate degradation, trans-cinnamate => acetyl-CoA (module M00545, complete in this genome)
(1) trans-Cinnamate <=> cis-3-(3-Carboxyethenyl)-3,5-cyclohexadiene-1,2-diol. trans-Cinnamate + Oxygen + NADH + H+ <=> cis-3-(3-Carboxyethenyl)-3,5-cyclohexadiene-1,2-diol + NAD+ (R06783, EC 1.14.12.19). Catalysed by 3-phenylpropionate/trans-cinnamate dioxygenase ferredoxin reductase component: KPNIH31_21580.
(2) cis-3-(3-Carboxyethenyl)-3,5-cyclohexadiene-1,2-diol <=> trans-2,3-Dihydroxycinnamate. Reaction R06785. No gene is listed for this step.
(3) From the substrate of step 1: trans-Cinnamate => trans-3-Hydroxycinnamate. Reaction R06781. No gene is listed for this step.
(4) trans-3-Hydroxycinnamate <=> trans-2,3-Dihydroxycinnamate. trans-3-Hydroxycinnamate + Oxygen + NADH + H+ <=> trans-2,3-Dihydroxycinnamate + H2O + NAD+ (R06787, EC 1.14.13.127). Catalysed by 3-(3-hydroxy-phenyl)propionate hydroxylase: mhpA (KPNIH31_14660).
(5) trans-2,3-Dihydroxycinnamate <=> 2-Hydroxy-6-ketononatrienedioate. trans-2,3-Dihydroxycinnamate + Oxygen <=> 2-Hydroxy-6-ketononatrienedioate (R06788, EC 1.13.11.16). Catalysed by 2,3-dihydroxyphenylpropionate 1,2-dioxygenase: mhpB (KPNIH31_14655).
(6) 2-Hydroxy-6-ketononatrienedioate <=> 2-Hydroxy-2,4-pentadienoate. 2-Hydroxy-6-ketononatrienedioate + H2O <=> 2-Hydroxy-2,4-pentadienoate + Fumarate (R06789, EC 3.7.1.14). Catalysed by 2-hydroxy-6-oxonona-2,4-dienedioate hydrolase: KPNIH31_14650.
(7) 2-Hydroxy-2,4-pentadienoate <=> 4-Hydroxy-2-oxopentanoate. 2-Hydroxy-2,4-pentadienoate + H2O <=> 4-Hydroxy-2-oxopentanoate (R02601, EC 4.2.1.80). Catalysed by 2-keto-4-pentenoate hydratase: KPNIH31_14645.
(8) 4-Hydroxy-2-oxopentanoate <=> Acetaldehyde. Acetaldehyde + Pyruvate <=> 4-Hydroxy-2-oxopentanoate (R00750, EC 4.1.3.39). Catalysed by 4-hydroxy 2-oxovalerate aldolase: KPNIH31_14635.
(9) Acetaldehyde <=> Acetyl-CoA. Acetaldehyde + CoA + NAD+ <=> Acetyl-CoA + NADH + H+ (R00228, EC 1.2.1.10). Catalysed by aldehyde dehydrogenase: KPNIH31_18715; acetaldehyde dehydrogenase / alcohol dehydrogenase: KPNIH31_15425; acetaldehyde dehydrogenase: KPNIH31_14640.

Lysine degradation, bacteria, L-lysine => succinate (module M00956, complete in this genome)
(1) L-Lysine <=> Cadaverine. L-Lysine <=> Cadaverine + CO2 (R00462, EC 4.1.1.18). Catalysed by lysine decarboxylase: KPNIH31_03155, KPNIH31_06665.
(2) Cadaverine <=> 5-Aminopentanal. Cadaverine + 2-Oxoglutarate <=> 5-Aminopentanal + L-Glutamate (R12214, EC 2.6.1.82). Catalysed by putrescine aminotransferase: KPNIH31_22530.
(3) 5-Aminopentanal <=> 5-Aminopentanoate. 5-Aminopentanal + NAD+ + H2O <=> 5-Aminopentanoate + NADH + H+ (R12215, EC 1.2.1.19). Catalysed by aminobutyraldehyde dehydrogenase: KPNIH31_13815.
(4) 5-Aminopentanoate <=> 5-Oxopentanoate. 5-Aminopentanoate + 2-Oxoglutarate <=> 5-Oxopentanoate + L-Glutamate (R02274, EC 2.6.1.48). Catalysed by 4-aminobutyrate aminotransferase / (S)-3-amino-2-methylpropionate transaminase / 5-aminovalerate transaminase: KPNIH31_02870.
(5) 5-Oxopentanoate <=> Glutarate. 5-Oxopentanoate + NAD+ + H2O <=> Glutarate + NADH + H+ (R02401, EC 1.2.1.20). Catalysed by succinate-semialdehyde dehydrogenase / glutarate-semialdehyde dehydrogenase: gabD (KPNIH31_02865), KPNIH31_04730, gabD (KPNIH31_09330).
(6) Glutarate + 2-Oxoglutarate <=> (S)-2-Hydroxyglutarate + Succinate. Glutarate + 2-Oxoglutarate + Oxygen <=> (S)-2-Hydroxyglutarate + Succinate + CO2 (R12216, EC 1.14.11.64). Catalysed by glutarate dioxygenase: KPNIH31_02855.
(7) (S)-2-Hydroxyglutarate <=> 2-Oxoglutarate. (S)-2-Hydroxyglutarate + Quinone <=> 2-Oxoglutarate + Hydroquinone (R12217, EC 1.1.5.13). Catalysed by (S)-2-hydroxyglutarate dehydrogenase: KPNIH31_02860.

Homoprotocatechuate degradation, homoprotocatechuate => 2-oxohept-3-enedioate (module M00533, complete in this genome)
(1) 3,4-Dihydroxyphenylacetate <=> 2-Hydroxy-5-carboxymethylmuconate semialdehyde. 3,4-Dihydroxyphenylacetate + Oxygen <=> 2-Hydroxy-5-carboxymethylmuconate semialdehyde (R03303, EC 1.13.11.15). Catalysed by 3,4-dihydroxyphenylacetate 2,3-dioxygenase: KPNIH31_04660.
(2) 2-Hydroxy-5-carboxymethylmuconate semialdehyde <=> 5-Carboxymethyl-2-hydroxymuconate. 2-Hydroxy-5-carboxymethylmuconate semialdehyde + NAD+ + H2O <=> 5-Carboxymethyl-2-hydroxymuconate + NADH + H+ (R04418, EC 1.2.1.60). Catalysed by 5-carboxymethyl-2-hydroxymuconic-semialdehyde dehydrogenase: KPNIH31_04655.
(3) 5-Carboxymethyl-2-hydroxymuconate <=> 5-Carboxy-2-oxohept-3-enedioate (R04379, EC 5.3.3.10). Catalysed by 5-carboxymethyl-2-hydroxymuconate isomerase: KPNIH31_04665.
(4) 5-Carboxy-2-oxohept-3-enedioate <=> 2-Hydroxyhepta-2,4-dienedioate. 5-Carboxy-2-oxohept-3-enedioate <=> 2-Hydroxyhepta-2,4-dienedioate + CO2 (R04380, EC 4.1.1.68). Catalysed by 5-oxopent-3-ene-1,2,5-tricarboxylate decarboxylase / 2-hydroxyhepta-2,4-diene-1,7-dioate isomerase: KPNIH31_04645, KPNIH31_04650.
(5) 2-Hydroxyhepta-2,4-dienedioate <=> 2-Oxohept-3-enedioate. 2-Oxohept-3-enedioate <=> 2-Hydroxyhepta-2,4-dienedioate (R04134, EC 5.3.3.-). Catalysed by 5-oxopent-3-ene-1,2,5-tricarboxylate decarboxylase / 2-hydroxyhepta-2,4-diene-1,7-dioate isomerase: KPNIH31_04645, KPNIH31_04650.

Ascorbate degradation, ascorbate => D-xylulose-5P (module M00550, complete in this genome)
(1) Ascorbate <=> L-Ascorbate 6-phosphate. Protein N(pi)-phospho-L-histidine + Ascorbate <=> Protein histidine + L-Ascorbate 6-phosphate (R07671, EC 2.7.1.194). Catalysed by ascorbate PTS system EIIA or EIIAB component: KPNIH31_00265, KPNIH31_02395, KPNIH31_05850, cmtB (KPNIH31_12850); ascorbate PTS system EIIB component: KPNIH31_00245, KPNIH31_02390, KPNIH31_05845, KPNIH31_12845; ascorbate PTS system EIIC component: KPNIH31_00250, KPNIH31_02385, KPNIH31_05840, KPNIH31_12840.
(2) L-Ascorbate 6-phosphate <=> 3-Dehydro-L-gulonate 6-phosphate. L-Ascorbate 6-phosphate + H2O <=> 3-Dehydro-L-gulonate 6-phosphate (R07677, EC 3.1.1.-). Catalysed by L-ascorbate 6-phosphate lactonase: KPNIH31_02380.
(3) 3-Dehydro-L-gulonate 6-phosphate <=> L-Xylulose 5-phosphate. 3-Dehydro-L-gulonate 6-phosphate + H+ <=> L-Xylulose 5-phosphate + CO2 (R07125, EC 4.1.1.85). Catalysed by 3-dehydro-L-gulonate-6-phosphate decarboxylase: ulaD (KPNIH31_02400).
(4) L-Xylulose 5-phosphate <=> L-Ribulose 5-phosphate. L-Ribulose 5-phosphate <=> L-Xylulose 5-phosphate (R03244, EC 5.1.3.22). Catalysed by L-ribulose-5-phosphate 3-epimerase: KPNIH31_02405.
(5) L-Ribulose 5-phosphate <=> D-Xylulose 5-phosphate (R05850, EC 5.1.3.4). Catalysed by L-ribulose-5-phosphate 4-epimerase: araD (KPNIH31_02410), araD (KPNIH31_03905).

Galacturonate degradation, bacteria, galacturonate => pyruvate + glyceraldehyde-3P (module M00631, complete in this genome)
(1) D-Galacturonate <=> D-Tagaturonate (R01983, EC 5.3.1.12). Catalysed by glucuronate isomerase: KPNIH31_22625.
(2) D-Tagaturonate <=> D-Altronate. D-Altronate + NAD+ <=> D-Tagaturonate + NADH + H+ (R02555, EC 1.1.1.58). Catalysed by tagaturonate reductase: KPNIH31_12365.
(3) D-Altronate <=> 2-Dehydro-3-deoxy-D-gluconate. D-Altronate <=> 2-Dehydro-3-deoxy-D-gluconate + H2O (R01540, EC 4.2.1.7). Catalysed by altronate hydrolase: KPNIH31_22620.
(4) 2-Dehydro-3-deoxy-D-gluconate <=> 2-Dehydro-3-deoxy-6-phospho-D-gluconate. ATP + 2-Dehydro-3-deoxy-D-gluconate <=> ADP + 2-Dehydro-3-deoxy-6-phospho-D-gluconate (R01541, EC 2.7.1.45). Catalysed by 2-dehydro-3-deoxygluconokinase: KPNIH31_24425, KPNIH31_24625.
(5) 2-Dehydro-3-deoxy-6-phospho-D-gluconate <=> Pyruvate + D-Glyceraldehyde 3-phosphate. 2-Dehydro-3-deoxy-6-phospho-D-gluconate <=> D-Glyceraldehyde 3-phosphate + Pyruvate (R05605, EC 4.1.2.14). Catalysed by 2-dehydro-3-deoxyphosphogluconate aldolase / (4S)-4-hydroxy-2-oxoglutarate aldolase: KPNIH31_16240.

Formaldehyde assimilation, ribulose monophosphate pathway (module M00345, complete in this genome)
(1) D-Ribulose 5-phosphate + Formaldehyde <=> D-arabino-Hex-3-ulose 6-phosphate (R05338, EC 4.1.2.43). Catalysed by 3-hexulose-6-phosphate synthase: KPNIH31_18210.
(2) D-arabino-Hex-3-ulose 6-phosphate <=> D-Fructose 6-phosphate (R05339, EC 5.3.1.27). Catalysed by 6-phospho-3-hexuloisomerase: KPNIH31_18205.
(3) D-Fructose 6-phosphate <=> D-Fructose 1,6-bisphosphate. ATP + D-Fructose 6-phosphate <=> ADP + D-Fructose 1,6-bisphosphate (R00756, EC 2.7.1.11). Catalysed by 6-phosphofructokinase 1: KPNIH31_00240, KPNIH31_00395; 6-phosphofructokinase 2: KPNIH31_15325.
(4) D-Fructose 1,6-bisphosphate <=> D-Glyceraldehyde 3-phosphate. D-Fructose 1,6-bisphosphate <=> Glycerone phosphate + D-Glyceraldehyde 3-phosphate (R01068, EC 4.1.2.13). Catalysed by fructose-bisphosphate aldolase, class II: KPNIH31_00255, KPNIH31_05830, KPNIH31_21515; fructose-bisphosphate aldolase, class I: KPNIH31_17180.

Assimilatory sulfate reduction, sulfate => H2S (module M00176, complete in this genome)
(1) Sulfate <=> Adenylyl sulfate. ATP + Sulfate <=> Diphosphate + Adenylyl sulfate (R00529, EC 2.7.7.4). Catalysed by sulfate adenylyltransferase subunit 1: cysN (KPNIH31_20265); sulfate adenylyltransferase subunit 2: KPNIH31_20270.
(2) Adenylyl sulfate <=> 3'-Phosphoadenylyl sulfate. ATP + Adenylyl sulfate <=> ADP + 3'-Phosphoadenylyl sulfate (R00509, EC 2.7.1.25). Catalysed by adenylylsulfate kinase: KPNIH31_20260.
(3) 3'-Phosphoadenylyl sulfate <=> Sulfite. Thioredoxin + 3'-Phosphoadenylyl sulfate <=> Thioredoxin disulfide + Sulfite + Adenosine 3',5'-bisphosphate (R02021, EC 1.8.4.8). Catalysed by phosphoadenosine phosphosulfate reductase: KPNIH31_20335.
(4) Sulfite <=> Hydrogen sulfide. Hydrogen sulfide + 3 NADP+ + 3 H2O <=> Sulfite + 3 NADPH + 3 H+ (R00858, EC 1.8.1.2). Catalysed by sulfite reductase (NADPH) flavoprotein alpha-component: cysJ (KPNIH31_20345); sulfite reductase (NADPH) hemoprotein beta-component: KPNIH31_20340.

Catechol ortho-cleavage, catechol => 3-oxoadipate (module M00568, complete in this genome)
(1) Catechol <=> cis,cis-Muconate. Catechol + Oxygen <=> cis,cis-Muconate (R00817, EC 1.13.11.1). Catalysed by catechol 1,2-dioxygenase: KPNIH31_13540.
(2) cis,cis-Muconate <=> (S)-5-Oxo-2,5-dihydrofuran-2-acetate (R06989, EC 5.5.1.1). Catalysed by muconate cycloisomerase: KPNIH31_13550.
(3) (S)-5-Oxo-2,5-dihydrofuran-2-acetate <=> 2-Oxo-2,3-dihydrofuran-5-acetate (R06990, EC 5.3.3.4). Catalysed by muconolactone D-isomerase: KPNIH31_13545.
(4) 2-Oxo-2,3-dihydrofuran-5-acetate <=> 3-Oxoadipate. 2-Oxo-2,3-dihydrofuran-5-acetate + H2O <=> 3-Oxoadipate (R02991, EC 3.1.1.24). Catalysed by 3-oxoadipate enol-lactonase: KPNIH31_11795.

Assimilatory nitrate reduction, nitrate => ammonia (module M00531, complete in this genome)
(1) Nitrate <=> Nitrite. Nitrite + Acceptor + H2O <=> Nitrate + Reduced acceptor (R00798, EC 1.7.99.-). Catalysed by nitrate reductase / nitrite oxidoreductase, alpha subunit: narZ (KPNIH31_13575), narZ (KPNIH31_15505); nitrate reductase / nitrite oxidoreductase, beta subunit: narH (KPNIH31_13580), narH (KPNIH31_15500); assimilatory nitrate reductase catalytic subunit: KPNIH31_15535; nitrate reductase gamma subunit: narI (KPNIH31_13590), narI (KPNIH31_15490).
(2) Nitrite <=> Ammonia. Ammonia + 3 NAD+ + 2 H2O <=> Nitrite + 3 NADH + 3 H+ (R00787, EC 1.7.1.15, 1.7.1.4). Catalysed by nitrite reductase [NAD(P)H]: KPNIH31_15540; nitrite reductase (NADH) large subunit: KPNIH31_23780; nitrite reductase (NADH) small subunit: nirD (KPNIH31_23785). Alternatively: Ammonia + 3 NADP+ + 2 H2O <=> Nitrite + 3 NADPH + 3 H+ (R00789, EC 1.7.1.4). Catalysed by nitrite reductase [NAD(P)H]: KPNIH31_15540.

Phosphate acetyltransferase-acetate kinase pathway, acetyl-CoA => acetate (module M00579, complete in this genome)
(1) Acetyl-CoA <=> Acetyl phosphate. Acetyl-CoA + Orthophosphate <=> CoA + Acetyl phosphate (R00230, EC 2.3.1.8). Catalysed by phosphate acetyltransferase: KPNIH31_17895.
(2) Acetyl phosphate <=> Acetate. ATP + Acetate <=> ADP + Acetyl phosphate (R00315, EC 2.7.2.1). Catalysed by acetate kinase: KPNIH31_17890.

CAM (Crassulacean acid metabolism), dark (module M00168, complete in this genome)
(1) Phosphoenolpyruvate + CO2 <=> Oxaloacetate. Orthophosphate + Oxaloacetate <=> H2O + Phosphoenolpyruvate + CO2 (R00345, EC 4.1.1.31). Catalysed by phosphoenolpyruvate carboxylase: KPNIH31_00510.
(2) Oxaloacetate <=> (S)-Malate. (S)-Malate + NAD+ <=> Oxaloacetate + NADH + H+ (R00342, EC 1.1.1.37). Catalysed by malate dehydrogenase: KPNIH31_23225.

Reductive citrate cycle (Arnon-Buchanan cycle) (module M00173, partly present)
(1) Acetyl-CoA <=> Pyruvate. 2 Reduced ferredoxin + Acetyl-CoA + CO2 + 2 H+ <=> 2 Oxidized ferredoxin + Pyruvate + CoA (R01196, EC 1.2.7.1). Catalysed by pyruvate-ferredoxin/flavodoxin oxidoreductase: KPNIH31_11280. Alternatively: Pyruvate + CoA + Oxidized flavodoxin <=> Acetyl-CoA + CO2 + Reduced flavodoxin (R10866, EC 1.2.8.1). Catalysed by pyruvate-ferredoxin/flavodoxin oxidoreductase: KPNIH31_11280.
(2) Pyruvate <=> Phosphoenolpyruvate. ATP + Pyruvate + H2O <=> AMP + Phosphoenolpyruvate + Orthophosphate (R00199, EC 2.7.9.2). Catalysed by pyruvate, water dikinase: KPNIH31_14880.
(3) Phosphoenolpyruvate <=> Oxaloacetate. Reaction R00345 (KPNIH31_00510), as in step 1 of module M00168.
(4) Oxaloacetate <=> (S)-Malate. Reaction R00342 (KPNIH31_23225), as in step 2 of module M00168.
(5) (S)-Malate <=> Fumarate. (S)-Malate <=> Fumarate + H2O (R01082, EC 4.2.1.2). Catalysed by fumarate hydratase D: KPNIH31_14710; fumarate hydratase, class I: KPNIH31_11645, KPNIH31_11810; fumarate hydratase, class II: fumC (KPNIH31_11650).
(6) Fumarate <=> Succinate. Quinone + Succinate <=> Hydroquinone + Fumarate (R02164, EC 1.3.5.1). Catalysed by succinate dehydrogenase flavoprotein subunit: sdhA (KPNIH31_07930); succinate dehydrogenase iron-sulfur subunit: sdhB (KPNIH31_07935); succinate dehydrogenase cytochrome b subunit: sdhC (KPNIH31_07920); succinate dehydrogenase membrane anchor subunit: sdhD (KPNIH31_07925); succinate dehydrogenase flavoprotein subunit: KPNIH31_02210; succinate dehydrogenase iron-sulfur subunit: KPNIH31_02205; succinate dehydrogenase subunit C: KPNIH31_02200; succinate dehydrogenase subunit D: KPNIH31_02195. Alternatively: Succinate + NAD+ <=> Fumarate + NADH + H+ (R00402, EC 1.3.1.6). Catalysed by fumarate reductase (NADH): KPNIH31_11825.
(7) Succinate <=> Succinyl-CoA. ATP + Succinate + CoA <=> ADP + Orthophosphate + Succinyl-CoA (R00405, EC 6.2.1.5). Catalysed by succinyl-CoA synthetase alpha subunit: KPNIH31_07955; succinyl-CoA synthetase beta subunit: sucC (KPNIH31_07950).
(8) Succinyl-CoA <=> 2-Oxoglutarate. Reaction R01197. No gene is listed for this step.
(9) 2-Oxoglutarate <=> Isocitrate. Isocitrate + NADP+ <=> 2-Oxoglutarate + CO2 + NADPH + H+ (R00267, EC 1.1.1.42). Catalysed by isocitrate dehydrogenase: KPNIH31_10025.
(10) Isocitrate <=> cis-Aconitate. Isocitrate <=> cis-Aconitate + H2O (R01900, EC 4.2.1.3). Catalysed by aconitate hydratase 2 / 2-methylisocitrate dehydratase: KPNIH31_03555; aconitate hydratase A / 2-methylisocitrate dehydratase: KPNIH31_10745.
(11) cis-Aconitate <=> Citrate. Citrate <=> cis-Aconitate + H2O (R01325, EC 4.2.1.3). Catalysed by aconitate hydratase 2 / 2-methylisocitrate dehydratase: KPNIH31_03555; aconitate hydratase A / 2-methylisocitrate dehydratase: KPNIH31_10745.
(12) Citrate <=> (3S)-Citryl-CoA. Reaction R01322. No gene is listed for this step.
(13) (3S)-Citryl-CoA <=> Oxaloacetate + Acetyl-CoA. Reaction R00354. No gene is listed for this step.

Reductive pentose phosphate cycle (Calvin cycle) (module M00165, partly present)
(1) CO2 + D-Ribulose 1,5-bisphosphate <=> 3-Phospho-D-glycerate. Reaction R00024. No gene is listed for this step.
(2) 3-Phospho-D-glycerate <=> 3-Phospho-D-glyceroyl phosphate. ATP + 3-Phospho-D-glycerate <=> ADP + 3-Phospho-D-glyceroyl phosphate (R01512, EC 2.7.2.3). Catalysed by phosphoglycerate kinase: KPNIH31_21520.
(3) 3-Phospho-D-glyceroyl phosphate <=> D-Glyceraldehyde 3-phosphate. D-Glyceraldehyde 3-phosphate + Orthophosphate + NAD+ <=> 3-Phospho-D-glyceroyl phosphate + NADH + H+ (R01061, EC 1.2.1.12). Catalysed by glyceraldehyde 3-phosphate dehydrogenase (phosphorylating): KPNIH31_10315, KPNIH31_11575, KPNIH31_12740.
(4) D-Glyceraldehyde 3-phosphate <=> Glycerone phosphate (R01015, EC 5.3.1.1). Catalysed by triosephosphate isomerase (TIM): KPNIH31_25100.
(5) D-Glyceraldehyde 3-phosphate + Glycerone phosphate <=> D-Fructose 1,6-bisphosphate. Reaction R01068 (KPNIH31_00255, KPNIH31_05830, KPNIH31_21515, KPNIH31_17180), as in step 4 of module M00345.
(6) D-Fructose 1,6-bisphosphate <=> D-Fructose 6-phosphate. D-Fructose 1,6-bisphosphate + H2O <=> D-Fructose 6-phosphate + Orthophosphate (R00762, EC 3.1.3.11). Catalysed by fructose-1,6-bisphosphatase II: KPNIH31_25080; fructose-1,6-bisphosphatase I: KPNIH31_02580.
(7) D-Fructose 6-phosphate + D-Glyceraldehyde 3-phosphate <=> D-Erythrose 4-phosphate + D-Xylulose 5-phosphate. Reaction R01067 (KPNIH31_07215, KPNIH31_07220, KPNIH31_08415, KPNIH31_08420, KPNIH31_09935, KPNIH31_18765, KPNIH31_21530), as in step 8 of module M00004.
(8) D-Erythrose 4-phosphate + Glycerone phosphate <=> Sedoheptulose 1,7-bisphosphate. Sedoheptulose 1,7-bisphosphate <=> Glycerone phosphate + D-Erythrose 4-phosphate (R01829, EC 4.1.2.13). Catalysed by fructose-bisphosphate aldolase, class II: KPNIH31_00255, KPNIH31_05830, KPNIH31_21515; fructose-bisphosphate aldolase, class I: KPNIH31_17180.
(9) From the product of step 7: D-Erythrose 4-phosphate + D-Fructose 6-phosphate <=> Sedoheptulose 7-phosphate + D-Glyceraldehyde 3-phosphate. Reaction R08575 (KPNIH31_04200, KPNIH31_09930, KPNIH31_18760), as in step 7 of module M00004.
(10) From the product of step 8: Sedoheptulose 1,7-bisphosphate <=> Sedoheptulose 7-phosphate. Reaction R01845. No gene is listed for this step.
(11) Sedoheptulose 7-phosphate + D-Glyceraldehyde 3-phosphate <=> D-Ribose 5-phosphate + D-Xylulose 5-phosphate. Reaction R01641 (KPNIH31_07215, KPNIH31_07220, KPNIH31_08415, KPNIH31_08420, KPNIH31_09935, KPNIH31_18765, KPNIH31_21530), as in step 6 of module M00004.
(12) D-Ribose 5-phosphate <=> D-Ribulose 5-phosphate. Reaction R01056 (KPNIH31_21485, KPNIH31_09925), as in step 5 of module M00004.
(13) From the product of step 11: D-Xylulose 5-phosphate <=> D-Ribulose 5-phosphate. Reaction R01529 (KPNIH31_23805), as in step 4 of module M00004.
(14) D-Ribulose 5-phosphate <=> D-Ribulose 1,5-bisphosphate. ATP + D-Ribulose 5-phosphate <=> ADP + D-Ribulose 1,5-bisphosphate (R01523, EC 2.7.1.19). Catalysed by phosphoribulokinase: KPNIH31_23720.

Lysine degradation, bacteria, L-lysine => glutarate => succinate/acetyl-CoA (module M00957, partly present)
(1) L-Lysine <=> 5-Aminopentanamide. Reaction R00449. No gene is listed for this step.
(2) 5-Aminopentanamide <=> 5-Aminopentanoate. Reaction R02273. No gene is listed for this step.
(3) 5-Aminopentanoate <=> 5-Oxopentanoate. Reaction R02274 (KPNIH31_02870), as in step 4 of module M00956.
(4) 5-Oxopentanoate <=> Glutarate. Reaction R02401 (gabD, KPNIH31_04730), as in step 5 of module M00956.
(5) Glutarate + 2-Oxoglutarate <=> (S)-2-Hydroxyglutarate + Succinate. Reaction R12216 (KPNIH31_02855), as in step 6 of module M00956.
(6) (S)-2-Hydroxyglutarate <=> 2-Oxoglutarate. Reaction R12217 (KPNIH31_02860), as in step 7 of module M00956.
(7) From the product of step 4: Glutarate <=> Glutaryl-CoA. Reaction R13035. No gene is listed for this step.
(8) Glutaryl-CoA <=> Crotonoyl-CoA. Reaction R02488. No gene is listed for this step.
(9) Crotonoyl-CoA <=> (S)-3-Hydroxybutanoyl-CoA. (S)-3-Hydroxybutanoyl-CoA <=> Crotonoyl-CoA + H2O (R03026, EC 4.2.1.17). Catalysed by enoyl-CoA hydratase: KPNIH31_11425; 3-hydroxyacyl-CoA dehydrogenase / enoyl-CoA hydratase / 3-hydroxybutyryl-CoA epimerase: fadJ; 3-hydroxyacyl-CoA dehydrogenase / enoyl-CoA hydratase / 3-hydroxybutyryl-CoA epimerase / enoyl-CoA isomerase: fadB.
(10) (S)-3-Hydroxybutanoyl-CoA <=> Acetoacetyl-CoA. (S)-3-Hydroxybutanoyl-CoA + NAD+ <=> Acetoacetyl-CoA + NADH + H+ (R01975, EC 1.1.1.35). Catalysed by 3-hydroxyacyl-CoA dehydrogenase / enoyl-CoA hydratase / 3-hydroxybutyryl-CoA epimerase: fadJ; 3-hydroxyacyl-CoA dehydrogenase / enoyl-CoA hydratase / 3-hydroxybutyryl-CoA epimerase / enoyl-CoA isomerase: fadB.
(11) Acetoacetyl-CoA <=> Acetyl-CoA. 2 Acetyl-CoA <=> CoA + Acetoacetyl-CoA (R00238, EC 2.3.1.16, 2.3.1.9). Catalysed by acetyl-CoA C-acetyltransferase: KPNIH31_12655, KPNIH31_21070; acetyl-CoA acyltransferase: fadA, fadI.

Xylene degradation, xylene => methylbenzoate (module M00537, partly present)
(1) p-Xylene <=> 4-Methylbenzyl alcohol. Reaction R05288. No gene is listed for this step.
